One subsystem of AGORA2 Lactobacillus crispatus 214 1, a genome-scale metabolic model of Lactobacillus crispatus 214 1, version 2.01: 12 reactions.
Reactions are grouped by the subsystem they have in other AGORA2 strains.

- 4-hydroxybenzoate + all-trans-Octaprenyl diphosphate -> 3-Octaprenyl-4-hydroxybenzoate + Diphosphate in the cytoplasm. Hydroxybenzoate octaprenyltransferase (EC 2.5.1.39), no gene assigned.
- 3-Octaprenyl-4-hydroxybenzoate + proton -> 2-Octaprenylphenol + Carbon dioxide in the cytoplasm. Octaprenyl-hydroxybenzoate decarboxylase (EC 4.1.1.-), no gene assigned.
- 2-Octaprenylphenol + 2 ATP + 3 Water + Nicotinamide adenine dinucleotide -> 2-Octaprenyl-6-hydroxyphenol + 2 ADP + 3 proton + Nicotinamide adenine dinucleotide - reduced + 2 hydrogenphosphate in the cytoplasm. 2-Octaprenylphenol hydroxylase (anaerobic), no gene assigned.
- 2-Octaprenyl-6-hydroxyphenol + S-Adenosyl-L-methionine -> 2-Octaprenyl-6-methoxyphenol + S-Adenosyl-L-homocysteine + proton in the cytoplasm. 2-octaprenyl-6-hydroxyphenol methylase (EC 2.1.1.222, 2.1.1.64), no gene assigned.
- 2-Octaprenyl-6-methoxyphenol + 2 ATP + 3 Water + Nicotinamide adenine dinucleotide -> 2-Octaprenyl-6-methoxy-1,4-benzoquinol + 2 ADP + 3 proton + Nicotinamide adenine dinucleotide - reduced + 2 hydrogenphosphate in the cytoplasm. 2-octaprenyl-6-methoxyphenol hydroxylase (anaerobic) (EC 1.14.13.-), no gene assigned.
- 2-Octaprenyl-6-methoxy-1,4-benzoquinol + S-Adenosyl-L-methionine -> 2-Octaprenyl-3-methyl-6-methoxy- 1,4-benzoquinol + S-Adenosyl-L-homocysteine + proton in the cytoplasm. 2-Octaprenyl-6-methoxy-benzoquinol methylase (EC 2.1.1.201), no gene assigned.
- 2-Octaprenyl-3-methyl-6-methoxy- 1,4-benzoquinol + 2 ATP + 3 Water + Nicotinamide adenine dinucleotide -> 2-Octaprenyl-3-methyl-5-hydroxy-6-methoxy-1,4-benzoquinol + 2 ADP + 3 proton + Nicotinamide adenine dinucleotide - reduced + 2 hydrogenphosphate in the cytoplasm. 2-Octaprenyl-3-methyl-6-methoxy-1,4-benzoquinol hydroxylase (anaerobic) (EC 1.14.13.-), no gene assigned.
- 2-Octaprenyl-3-methyl-5-hydroxy-6-methoxy-1,4-benzoquinol + S-Adenosyl-L-methionine -> S-Adenosyl-L-homocysteine + proton + Ubiquinol-8 in the cytoplasm. 3-Dimethylubiquinonol 3-methyltransferase (EC 2.1.1.64), no gene assigned.
- S-Adenosyl-L-homocysteine + proton + Menaquinone 7 -> 2-Demethylmenaquinone 7 + S-Adenosyl-L-methionine in the cytoplasm. S-adenosylmethione:2-demthylmenaquinone methyltransferase (menaquinone 7), reversed (EC 2.1.1.163), no gene assigned.
- 2-Demethylmenaquinone 7 + Carbon dioxide + Nicotinamide adenine dinucleotide - reduced + Diphosphate -> 1,4-Dihydroxy-2-naphthoate + all-trans-Heptaprenyl diphosphate + Nicotinamide adenine dinucleotide in the cytoplasm. 1,4-dihydroxy-2-naphthoate polyprenyltransferase (EC 2.5.1.74), no gene assigned.
- 1,4-Dihydroxy-2-naphthoate + proton + all-trans-Octaprenyl diphosphate -> 2-Demethylmenaquinol 8 + Carbon dioxide + Diphosphate in the cytoplasm. 1,4-dihydroxy-2-naphthoate octaprenyltransferase (EC 2.5.1.74), no gene assigned.
- 2-Demethylmenaquinone 8 + S-Adenosyl-L-methionine -> S-Adenosyl-L-homocysteine + proton + Menaquinone 8 in the cytoplasm. S-adenosylmethione:2-demthylmenaquinone methyltransferase (menaquinone 8), no gene assigned.

Subsystem: Ubiquinone and other terpenoid-quinone biosynthesis